Organism: Saccharomyces cerevisiae
Category: Metabolic

Summary
The biosynthesis of cardiolipin (CL) begins in the endoplasmic reticulum. Glycerone phosphate interacts with an NADPH resulting in the release of NADP and glycerol 3-phosphate. Glycerol 3-phosphate reacts with glycerol-3-phosphate O-acyltransferase resulting in the release of 1-acyl-sn-glycerol 3-phosphate (lysophosphatidic acid or LysoPA). The resulting compound reacts with an acyl-CoA via lysophosphatidate acyltransferase, resulting in the release of a phosphatidic acid (PA or 1,2-diacyl-sn-glycerol 3-phosphate). Phosphatidic acid is transported to the mitochondrial outer membrane. Once in, it gets transported into the mitochondrial inner membrane. The phosphatidic acid reacts with cytidine triphosphate through a phosphatidate cytidyltransferase resulting in the release of a CDP-diacylglycerol (CDP-DG). The resulting compound reacts with a glycerol 3-phosphate through a CDP-diacylglycerol-glycerol-3-phosphate 3-phosphatidyltransferase resulting in the release of cytidine monophosphate and phosphatidylglycerophosphate (PGP). PGP reacts with phosphatidylglycerophosphatase GEP4 resulting in the release of phosphatidylglycerol (PG). PG reacts with a CDP-DG through a cardiolipin synthase resulting in the release of CL and cytidine monophosphate. Cardiolipin remodelling begins with the removal of an acyl chain to form 1-monolysocardiolipin (1-MLCL) via the lipase Cld1p. This is followed by the enzyme Taz1p transferring an acyl chain from a phospholipid (e.g. phosphatidylcholine) to reform cardiolipin.

Proteins
Glycerol-3-phosphate O-acyltransferase 2 (GPT2, P36148); Glycerol-3-phosphate O-acyltransferase 1 (SCT1, P32784); acyl-CoA:lyso-phospholipid acyltransferase (ALE1, Q08548); Probable 1-acyl-sn-glycerol-3-phosphate acyltransferase (SLC1, P33333); Lipase 4 (TGL4, P36165); Lysophosphatidic acid:oleoyl-CoA acyltransferase 1 (LOA1, Q06508); Lipase 5 (TGL5, Q12043); CDP-diacylglycerol--glycerol-3-phosphate 3-phosphatidyltransferase (PGS1, P25578); Phosphatidate cytidylyltransferase, mitochondrial (TAM41, P53230); Phosphatidylglycerophosphatase GEP4, mitochondrial (GEP4, P38812); Protein UPS1, mitochondrial (UPS1, Q05776); Mitochondrial distribution and morphology protein 34 (MDM34, P53083); Phosphatidate cytidylyltransferase (CDS1, P38221); Mitochondrial distribution and morphology protein 35 (MDM35, O60200); Maintenance of mitochondrial morphology protein 1 (MMM1, P41800); Mitochondrial distribution and morphology protein 10 (MDM10, P18409); Mitochondrial distribution and morphology protein 12 (MDM12, Q92328); Cardiolipin synthase (CMP-forming) (CRD1, Q07560); lipase Cldp1 (CENPK1137D_3078, N1P9W4); transacylase Taz1p (CENPK1137D_1833, N1NWI7)

Metabolites
(2E)-Hexadecenoyl-CoA; 1-MLCL(0:0/16:0/16:0/16:0); 1-palmitoylglycerol 3-phosphate; 2-MLCL(16:0/16:0/16:0/0:0); CDP-DG(15:0/16:1(11Z)); CDP-DG(16:1(9Z)/23:1(9Z)); CL(15:0/16:1(11Z)/16:1(9Z)/23:1(9Z)); Coenzyme A; Cytidine monophosphate; Cytidine triphosphate; Glycerol 3-phosphate; Glycerone phosphate; Hydrogen Ion; NADP; NADPH; PA(15:0/16:1(11Z)); PG(15:0/16:1(11Z)); PGP(15:0/16:1(11Z)); Palmityl-CoA; Phosphate; Pyrophosphate; Water

Reactions and transport
1. Hydrogen Ion + Glycerone phosphate + NADPH => NADP + Glycerol 3-phosphate
2. (2E)-Hexadecenoyl-CoA + Glycerol 3-phosphate => Coenzyme A + 1-palmitoylglycerol 3-phosphate; catalysed by Glycerol-3-phosphate O-acyltransferase (GPT2, SCT1)
3. Palmityl-CoA + 1-palmitoylglycerol 3-phosphate => Coenzyme A + PA(15:0/16:1(11Z)); catalysed by oleoyl-CoA: lysophosphatidate acyltransferase (LOA1, ALE1, TGL4, SLC1, TGL5)
4. Transport: PA(15:0/16:1(11Z)) [Endoplasmic Reticulum] => PA(15:0/16:1(11Z)) [Mitochondrial Outer Membrane]; transporter: ERMES COMPLEX (MMM1, MDM12, MDM10, MDM34)
5. Transport: PA(15:0/16:1(11Z)) [Mitochondrial Outer Membrane] => PA(15:0/16:1(11Z)) [Inner Membrane]; transporter: Ups1/Mdm35p heterodimer (UPS1, MDM35)
6. Cytidine triphosphate + Hydrogen Ion + PA(15:0/16:1(11Z)) => CDP-DG(15:0/16:1(11Z)) + Pyrophosphate; catalysed by Phosphatidate cytidylyltransferase (CDS1, TAM41); EC 2.7.7.41
7. CDP-DG(15:0/16:1(11Z)) + Glycerol 3-phosphate => Cytidine monophosphate + PGP(15:0/16:1(11Z)) + Hydrogen Ion; catalysed by CDP-diacylglycerol--glycerol-3-phosphate 3-phosphatidyltransferase (PGS1); EC 2.7.8.5
8. PGP(15:0/16:1(11Z)) + Water => PG(15:0/16:1(11Z)) + Phosphate; catalysed by Phosphatidylglycerophosphatase GEP4, mitochondrial (GEP4); EC 3.1.3.27
9. CDP-DG(16:1(9Z)/23:1(9Z)) + PG(15:0/16:1(11Z)) => Cytidine monophosphate + Hydrogen Ion + CL(15:0/16:1(11Z)/16:1(9Z)/23:1(9Z)); catalysed by Cardiolipin synthase (CMP-forming) (CRD1); EC 2.7.8.41
10. CL(15:0/16:1(11Z)/16:1(9Z)/23:1(9Z)) => CL(15:0/16:1(11Z)/16:1(9Z)/23:1(9Z)) (the change is not specified)
11. CL(15:0/16:1(11Z)/16:1(9Z)/23:1(9Z)) => 1-MLCL(0:0/16:0/16:0/16:0); catalysed by lipase Cldp1 (CENPK1137D_3078)
12. 1-MLCL(0:0/16:0/16:0/16:0) => 2-MLCL(16:0/16:0/16:0/0:0)
13. 2-MLCL(16:0/16:0/16:0/0:0) => 2-MLCL(16:0/16:0/16:0/0:0) (the change is not specified)
14. 2-MLCL(16:0/16:0/16:0/0:0) => CL(15:0/16:1(11Z)/16:1(9Z)/23:1(9Z)); catalysed by transacylase Taz1p (CENPK1137D_1833)

Pathway: Cardiolipin Biosynthesis CL(15:0/16:1(11Z)/16:1(9Z)/23:1(9Z)) (SMP0010909, PW011767)